A KEGG organism pathway
Organism: Vibrio vulnificus MO6-24/O (Prokaryotes > Bacteria > other Gammaproteobacteria > Vibrio)
The steps and any description are KEGG's general ones. This genome's genes are matched to them by orthology.
Only part of this genome's gene assignments is listed here.

## Reaction sequence 1
Step 1: Pyruvate => (S)-2-Acetolactate. (S)-2-Acetolactate + CO2 <=> 2 Pyruvate (R00226, EC 2.2.1.6). Catalysed by acetolactate synthase I/II/III large subunit: VVMO6_00023, VVMO6_02643; acetolactate synthase I/III small subunit: VVMO6_02642; acetolactate synthase II small subunit: VVMO6_00022.
Step 2: (S)-2-Acetolactate <=> 3-Hydroxy-3-methyl-2-oxobutanoic acid (R05071, EC 1.1.1.86). Catalysed by ketol-acid reductoisomerase: VVMO6_00054.
Step 3: 3-Hydroxy-3-methyl-2-oxobutanoic acid <=> (R)-2,3-Dihydroxy-3-methylbutanoate. (R)-2,3-Dihydroxy-3-methylbutanoate + NADP+ <=> 3-Hydroxy-3-methyl-2-oxobutanoic acid + NADPH + H+ (R04440, EC 1.1.1.86). Catalysed by ketol-acid reductoisomerase: VVMO6_00054.
  Alternative to steps 2-3: (S)-2-Acetolactate => (R)-2,3-Dihydroxy-3-methylbutanoate. (R)-2,3-Dihydroxy-3-methylbutanoate + NADP+ <=> (S)-2-Acetolactate + NADPH + H+ (R04439, EC 1.1.1.86). Catalysed by ketol-acid reductoisomerase: VVMO6_00054.
Step 4: (R)-2,3-Dihydroxy-3-methylbutanoate => 3-Methyl-2-oxobutanoic acid. (R)-2,3-Dihydroxy-3-methylbutanoate <=> 3-Methyl-2-oxobutanoic acid + H2O (R04441, EC 4.2.1.9). Catalysed by dihydroxy-acid dehydratase: VVMO6_00020.
Step 5: 3-Methyl-2-oxobutanoic acid => L-Valine. L-Valine + 2-Oxoglutarate <=> 3-Methyl-2-oxobutanoic acid + L-Glutamate (R01214, EC 2.6.1.42). Catalysed by branched-chain amino acid aminotransferase: VVMO6_00021.
Step 6: New starting compound: 2-Oxobutanoate => (S)-2-Aceto-2-hydroxybutanoate. Pyruvate + 2-Oxobutanoate <=> (S)-2-Aceto-2-hydroxybutanoate + CO2 (R08648, EC 2.2.1.6). Catalysed by acetolactate synthase I/II/III large subunit: VVMO6_00023, VVMO6_02643; acetolactate synthase I/III small subunit: VVMO6_02642; acetolactate synthase II small subunit: VVMO6_00022.
Step 7: (S)-2-Aceto-2-hydroxybutanoate <=> (R)-3-Hydroxy-3-methyl-2-oxopentanoate (R05069, EC 1.1.1.86). Catalysed by ketol-acid reductoisomerase: VVMO6_00054.
Step 8: (R)-3-Hydroxy-3-methyl-2-oxopentanoate <=> (R)-2,3-Dihydroxy-3-methylpentanoate. (R)-2,3-Dihydroxy-3-methylpentanoate + NADP+ <=> (R)-3-Hydroxy-3-methyl-2-oxopentanoate + NADPH + H+ (R05068, EC 1.1.1.86). Catalysed by ketol-acid reductoisomerase: VVMO6_00054.
Step 9: (R)-2,3-Dihydroxy-3-methylpentanoate => (S)-3-Methyl-2-oxopentanoic acid. (R)-2,3-Dihydroxy-3-methylpentanoate <=> (S)-3-Methyl-2-oxopentanoic acid + H2O (R05070, EC 4.2.1.9). Catalysed by dihydroxy-acid dehydratase: VVMO6_00020.
Step 10: (S)-3-Methyl-2-oxopentanoic acid => L-Isoleucine. L-Isoleucine + 2-Oxoglutarate <=> (S)-3-Methyl-2-oxopentanoic acid + L-Glutamate (R02199, EC 2.6.1.42). Catalysed by branched-chain amino acid aminotransferase: VVMO6_00021.

## Reaction sequence 2
Step 1: 3-Methyl-2-oxobutanoic acid + Acetyl-CoA => alpha-Isopropylmalate. alpha-Isopropylmalate + CoA <=> Acetyl-CoA + 3-Methyl-2-oxobutanoic acid + H2O (R01213, EC 2.3.3.13). Catalysed by 2-isopropylmalate synthase: VVMO6_02650.
Step 2: alpha-Isopropylmalate <=> (2R,3S)-3-Isopropylmalate. alpha-Isopropylmalate <=> 2-Isopropylmaleate + H2O (R03968, EC 4.2.1.33). Catalysed by 3-isopropylmalate/(R)-2-methylmalate dehydratase large subunit: VVMO6_02652; 3-isopropylmalate/(R)-2-methylmalate dehydratase small subunit: VVMO6_02653. Then: (2R,3S)-3-Isopropylmalate <=> 2-Isopropylmaleate + H2O (R04001, EC 4.2.1.33). Catalysed by 3-isopropylmalate/(R)-2-methylmalate dehydratase large subunit: VVMO6_02652; 3-isopropylmalate/(R)-2-methylmalate dehydratase small subunit: VVMO6_02653.
Step 3: (2R,3S)-3-Isopropylmalate => 4-Methyl-2-oxopentanoate. (2R,3S)-3-Isopropylmalate + NAD+ <=> (2S)-2-Isopropyl-3-oxosuccinate + NADH + H+ (R04426, EC 1.1.1.85). Catalysed by 3-isopropylmalate dehydrogenase: VVMO6_02651. Then: 4-Methyl-2-oxopentanoate + CO2 <=> (2S)-2-Isopropyl-3-oxosuccinate (R01652). Non-enzymatic.

## Reaction sequence 3 (genes listed for only part of it)
Step 1: Pyruvate => (R)-2-Methylmalate. Reaction R07399.
Step 2: (R)-2-Methylmalate => 2-Methylmaleate. (R)-2-Methylmalate <=> 2-Methylmaleate + H2O (R03896, EC 4.2.1.35). Catalysed by 3-isopropylmalate/(R)-2-methylmalate dehydratase large subunit: VVMO6_02652; 3-isopropylmalate/(R)-2-methylmalate dehydratase small subunit: VVMO6_02653.
Step 3: 2-Methylmaleate => D-erythro-3-Methylmalate. 2-Methylmaleate + H2O <=> D-erythro-3-Methylmalate (R03898, EC 4.2.1.35). Catalysed by 3-isopropylmalate/(R)-2-methylmalate dehydratase large subunit: VVMO6_02652; 3-isopropylmalate/(R)-2-methylmalate dehydratase small subunit: VVMO6_02653.
Step 4: D-erythro-3-Methylmalate => 2-Oxobutanoate. 2-Oxobutanoate + CO2 + NADH + H+ <=> D-erythro-3-Methylmalate + NAD+ (R00994, EC 1.1.1.85). Catalysed by 3-isopropylmalate dehydrogenase: VVMO6_02651.

## Further reactions
  L-Threonine => 2-Oxobutanoate. L-Threonine <=> 2-Oxobutanoate + Ammonia (R00996, EC 4.3.1.19). Catalysed by threonine dehydratase: VVMO6_00019.
  3-Methyl-2-oxobutanoic acid <=> L-Valine. L-Valine + Pyruvate <=> 3-Methyl-2-oxobutanoic acid + L-Alanine (R01215, EC 2.6.1.66). Catalysed by valine--pyruvate aminotransferase: VVMO6_02964; alanine-synthesizing transaminase: VVMO6_02113.
  L-Leucine <=> 4-Methyl-2-oxopentanoate. L-Leucine + 2-Oxoglutarate <=> 4-Methyl-2-oxopentanoate + L-Glutamate (R01090, EC 2.6.1.42). Catalysed by branched-chain amino acid aminotransferase: VVMO6_00021.

Name of this pathway: Valine, leucine and isoleucine biosynthesis - Vibrio vulnificus MO6-24/O
KEGG pathway vvm00290
Class: Metabolism > Amino acid metabolism

## Modules complete in this genome
  Valine/isoleucine biosynthesis, pyruvate => valine / 2-oxobutanoate => isoleucine (M00019)
  Isoleucine biosynthesis, threonine => 2-oxobutanoate => isoleucine (M00570)
  Leucine biosynthesis, 2-oxoisovalerate => 2-oxoisocaproate (M00432)
